allOutput (diCenzo-GC/S_meliloti_pSymA_swapping): Phenylalanine metabolism
Organism: an organism or community that the file does not name
6 reactions and 11 genes.
The model file names no subsystems; reactions are grouped by the subsystem or pathway that their identifiers have in BiGG, VMH, KEGG or MetaCyc, so a group may be only a fragment of its pathway.

reaction | equation | compartment | EC | gene rule | PMID
rxn00598: Succinyl-CoA:acetyl-CoA C-acyltransferase | Acetyl-CoA + Succinyl-CoA <-> CoA + 3-Oxoadipyl-CoA | cytosol | 2.3.1.-, 2.3.1.16, 2.3.1.174 | Annotated_BL225C.CDS.13441 | -
rxn04750_c0: (S)-3-hydroxyacyl-CoA:NAD+ oxidoreductase | NAD + (3S)-3-Hydroxyadipyl-CoA <-> NADH + H+ + 3-Oxoadipyl-CoA | cytosol | 1.1.1.157, 1.1.1.35 | (Annotated_BL225C.CDS.9206 or Annotated_BL225C.CDS.7300) and Annotated_BL225C.CDS.7300 | -
rxn00493_c0: L-Phenylalanine:2-oxoglutarate aminotransferase | 2-Oxoglutarate + L-Phenylalanine <-> L-Glutamate + Phenylpyruvate | cytosol | 2.6.1.1, 2.6.1.5, 2.6.1.57 | Annotated_BL225C.CDS.10175 and (Annotated_BL225C.CDS.7813 or Annotated_BL225C.CDS.9625 or Annotated_BL225C.CDS.11992) | -
rxn00999_c0: Phenylpyruvate:oxygen oxidoreductase (hydroxylating,decarboxylating) | O2 + Phenylpyruvate -> CO2 + 2-Hydroxyphenylacetate | cytosol | 1.13.11.27 | Annotated_BL225C.CDS.9905 or Annotated_BL225C.CDS.13449 | -
rxn00497_c0: L-Phenylalanine carboxy-lyase | H+ + L-Phenylalanine -> CO2 + Phenethylamine | cytosol | 4.1.1.28, 4.1.1.53 | Annotated_BL225C.CDS.13690 | -
rxn01840_c0: Phenylacetaldehyde:NAD+ oxidoreductase | NAD + H2O + alpha-Tolualdehyde <-> NADH + H+ + PACT | cytosol | 1.2.1.39, 1.2.1.5 | Annotated_BL225C.CDS.11791 | -